Path2Models BMID000000141303: Fatty acid elongation
Organism: Mycobacterium intracellulare MOTT-02
20 reactions and 44 genes.
The model assigns no subsystems; reactions are grouped by the KEGG pathway of their KEGG reaction, so a group may be only a fragment of its pathway. Arrows are two-way because the pipeline did not curate directions.

1. butanoyl-CoA:acetyl-CoA C-butanoyltransferase (MNXR343_i), EC 2.3.1.155, 2.3.1.16, 2.3.1.9
   CoA + 3-oxohexanoyl-CoA <-> acetyl-CoA(4-) + butanoyl-CoA  (intracellular)
   Genes: OCO_05130 or OCO_05250 or OCO_05460 or OCO_07240 or OCO_08450 or OCO_09070 or OCO_09450 or OCO_11030 or OCO_13370 or OCO_13650 or OCO_16070 or OCO_16350 or OCO_20840 or OCO_22970 or OCO_26810 or OCO_37660 or OCO_48250

2. (S)-hydroxyhexanoyl-CoA:NAD+ oxidoreductase (MNXR2901_i), EC 1.1.1.211, 1.1.1.35
   H(+) + NADH(2-) + 3-oxohexanoyl-CoA <-> (S)-3-hydroxyhexanoyl-CoA + NAD(+)  (intracellular)
   Genes: OCO_08460

3. (S)-Hydroxyhexanoyl-CoA hydro-lyase (MNXR1866_i), EC 4.2.1.-, 4.2.1.17, 4.2.1.74
   H2O + trans-hex-2-enoyl-CoA <-> (S)-3-hydroxyhexanoyl-CoA  (intracellular)
   Genes: OCO_02510 or OCO_05190 or OCO_05520 or OCO_05770 or OCO_08460 or OCO_08970 or OCO_09560 or OCO_10970 or OCO_10980 or OCO_11930 or OCO_13380 or OCO_17470 or OCO_19410 or OCO_31590 or OCO_34050 or OCO_35170 or OCO_37300 or OCO_38410 or OCO_43890 or OCO_43910 or OCO_44260 or OCO_45890 or OCO_48740

4. (S)-hydroxyoctanoyl-CoA:NAD+ oxidoreductase (MNXR2902_i), EC 1.1.1.211, 1.1.1.35
   H(+) + NADH(2-) + 3-oxooctanoyl-CoA <-> (S)-3-hydroxyoctanoyl-CoA + NAD(+)  (intracellular)
   Genes: OCO_08460

5. (S)-Hydroxyoctanoyl-CoA hydro-lyase (MNXR1867_i), EC 4.2.1.17, 4.2.1.74
   H2O + trans-oct-2-enoyl-CoA <-> (S)-3-hydroxyoctanoyl-CoA  (intracellular)
   Genes: OCO_02510 or OCO_05190 or OCO_05520 or OCO_05770 or OCO_08460 or OCO_08970 or OCO_09560 or OCO_10970 or OCO_10980 or OCO_11930 or OCO_13380 or OCO_17470 or OCO_19410 or OCO_31590 or OCO_34050 or OCO_35170 or OCO_37300 or OCO_38410 or OCO_43890 or OCO_43910 or OCO_44260 or OCO_45890 or OCO_48740

6. (S)-hydroxydecanoyl-CoA:NAD+ oxidoreductase (MNXR2903_i), EC 1.1.1.211, 1.1.1.35
   H(+) + NADH(2-) + 3-oxodecanoyl-CoA <-> (S)-3-hydroxydecanoyl-CoA + NAD(+)  (intracellular)
   Genes: OCO_08460

7. (S)-Hydroxydecanoyl-CoA hydro-lyase (MNXR1868_i), EC 4.2.1.17, 4.2.1.74
   H2O + trans-dec-2-enoyl-CoA <-> (S)-3-hydroxydecanoyl-CoA  (intracellular)
   Genes: OCO_02510 or OCO_05190 or OCO_05520 or OCO_05770 or OCO_08460 or OCO_08970 or OCO_09560 or OCO_10970 or OCO_10980 or OCO_11930 or OCO_13380 or OCO_17470 or OCO_19410 or OCO_31590 or OCO_34050 or OCO_35170 or OCO_37300 or OCO_38410 or OCO_43890 or OCO_43910 or OCO_44260 or OCO_45890 or OCO_48740

8. (S)-3-hydroxydodecanoyl-CoA:NAD+ oxidoreductase (MNXR2904_i), EC 1.1.1.211, 1.1.1.35
   H(+) + NADH(2-) + 3-oxolauroyl-CoA <-> (S)-3-hydroxylauroyl-CoA + NAD(+)  (intracellular)
   Genes: OCO_08460

9. (S)-3-Hydroxydodecanoyl-CoA hydro-lyase (MNXR1869_i), EC 4.2.1.17, 4.2.1.74
   H2O + trans-dodec-2-enoyl-CoA(4-) <-> (S)-3-hydroxylauroyl-CoA  (intracellular)
   Genes: OCO_02510 or OCO_05190 or OCO_05520 or OCO_05770 or OCO_08460 or OCO_08970 or OCO_09560 or OCO_10970 or OCO_10980 or OCO_11930 or OCO_13380 or OCO_17470 or OCO_19410 or OCO_31590 or OCO_34050 or OCO_35170 or OCO_37300 or OCO_38410 or OCO_43890 or OCO_43910 or OCO_44260 or OCO_45890 or OCO_48740

10. (S)-3-Hydroxytetradecanoyl-CoA:NAD+ oxidoreductase (MNXR2905_i), EC 1.1.1.211, 1.1.1.35
   H(+) + NADH(2-) + 3-oxotetradecanoyl-CoA <-> (S)-3-hydroxytetradecanoyl-CoA + NAD(+)  (intracellular)
   Genes: OCO_08460

11. (S)-3-Hydroxytetradecanoyl-CoA hydro-lyase (MNXR1870_i), EC 4.2.1.17, 4.2.1.74
   H2O + trans-tetradec-2-enoyl-CoA <-> (S)-3-hydroxytetradecanoyl-CoA  (intracellular)
   Genes: OCO_02510 or OCO_05190 or OCO_05520 or OCO_05770 or OCO_08460 or OCO_08970 or OCO_09560 or OCO_10970 or OCO_10980 or OCO_11930 or OCO_13380 or OCO_17470 or OCO_19410 or OCO_31590 or OCO_34050 or OCO_35170 or OCO_37300 or OCO_38410 or OCO_43890 or OCO_43910 or OCO_44260 or OCO_45890 or OCO_48740

12. (S)-3-Hydroxyhexadecanoyl-CoA:NAD+ oxidoreductase (MNXR2906_i), EC 1.1.1.211, 1.1.1.35
   H(+) + NADH(2-) + 3-oxopalmitoyl-CoA(4-) <-> NAD(+) + (S)-3-hydroxypalmitoyl-CoA  (intracellular)
   Genes: OCO_08460

13. (S)-3-Hydroxyhexadecanoyl-CoA hydro-lyase (MNXR1871_i), EC 4.2.1.17, 4.2.1.74
   H2O + (E)-hexadec-2-enoyl-CoA <-> (S)-3-hydroxypalmitoyl-CoA  (intracellular)
   Genes: OCO_02510 or OCO_05190 or OCO_05520 or OCO_05770 or OCO_08460 or OCO_08970 or OCO_09560 or OCO_10970 or OCO_10980 or OCO_11930 or OCO_13380 or OCO_17470 or OCO_19410 or OCO_31590 or OCO_34050 or OCO_35170 or OCO_37300 or OCO_38410 or OCO_43890 or OCO_43910 or OCO_44260 or OCO_45890 or OCO_48740

14. hexadecanoyl-CoA:NADP+ trans-2-oxidoreductase (MNXR14765_i), EC 1.3.1.38, 1.3.1.8
   H(+) + (E)-hexadec-2-enoyl-CoA + NADPH <-> NADP(+) + palmitoyl-CoA  (intracellular)
   Genes: OCO_20410

15. trans-Tetradec-2-enoyl-CoA reductase (MNXR15513_i), EC 1.3.1.38, 1.3.1.8
   H(+) + NADPH + trans-tetradec-2-enoyl-CoA <-> myristoyl-CoA(4-) + NADP(+)  (intracellular)
   Genes: OCO_20410

16. trans-Dodec-2-enoyl-CoA reductase (MNXR15466_i), EC 1.3.1.38, 1.3.1.8
   H(+) + NADPH + trans-dodec-2-enoyl-CoA(4-) <-> lauroyl-CoA(4-) + NADP(+)  (intracellular)
   Genes: OCO_20410

17. trans-Dec-2-enoyl-CoA reductase (MNXR15771_i), EC 1.3.1.38, 1.3.1.8
   H(+) + trans-dec-2-enoyl-CoA + NADPH <-> decanoyl-CoA + NADP(+)  (intracellular)
   Genes: OCO_20410

18. trans-Oct-2-enoyl-CoA reductase (MNXR11079_i), EC 1.3.1.38, 1.3.1.8
   H(+) + NADPH + trans-oct-2-enoyl-CoA <-> octanoyl-CoA(4-) + NADP(+)  (intracellular)
   Genes: OCO_20410

19. trans-Hex-2-enoyl-CoA reductase (MNXR11078_i), EC 1.3.1.38, 1.3.1.8
   H(+) + NADPH + trans-hex-2-enoyl-CoA <-> NADP(+) + hexanoyl-CoA  (intracellular)
   Genes: OCO_20410

20. Palmitoyl-CoA hydrolase (MNXR1988_i), EC 3.1.2.2, 3.1.2.22
   H2O + palmitoyl-CoA <-> H(+) + palmitate + CoA  (intracellular)
   Genes: OCO_30110 or OCO_33210 or OCO_22540

Genes: OCO_05130, OCO_05250, OCO_05460, OCO_07240, OCO_08450, OCO_09070, OCO_09450, OCO_11030, OCO_13370, OCO_13650, OCO_16070, OCO_16350, OCO_20840, OCO_22970, OCO_26810, OCO_37660, OCO_48250, OCO_08460, OCO_02510, OCO_05190, OCO_05520, OCO_05770, OCO_08970, OCO_09560, OCO_10970, OCO_10980, OCO_11930, OCO_13380, OCO_17470, OCO_19410, OCO_31590, OCO_34050, OCO_35170, OCO_37300, OCO_38410, OCO_43890, OCO_43910, OCO_44260, OCO_45890, OCO_48740, OCO_30110, OCO_33210, OCO_22540, OCO_20410